One subsystem of filtered-Reactions.tbl (DriesClose/Validation-PaRMMoSaHN), a genome-scale metabolic model of an organism or community that the file does not name: 3 reactions and 2 genes.

1. Maltose:phosphate 1-beta-D-glucosyltransferase, EC 2.4.1.8
   Phosphate + Maltose => D-Glucose + beta-D-Glucose 1-phosphate  (cytosol)
   Genes: BCPNCO_13300 or BCPNCO_13775

2. Maltose:phosphate 1-beta-D-glucosyltransferase, EC 2.4.1.8
   Phosphate + beta-Maltose => beta-D-Glucose 1-phosphate + ALPHA-D-GLUCOSE  (cytosol)
   Genes: BCPNCO_13300 or BCPNCO_13775

3. Maltose:phosphate 1-beta-D-glucosyltransferase, EC 2.4.1.8
   Phosphate + Maltose => beta-D-Glucose 1-phosphate + ALPHA-D-GLUCOSE  (cytosol)
   Genes: BCPNCO_13300 or BCPNCO_13775

Subsystem: maltose degradation